Anthocyanin biosynthesis in Ligilactobacillus apodemi DSM 16634 = JCM 16172
Subsystem of Lactobacillus apodemi DSM 16634 = JCM 16172 (Tjmoutinho/Lactobacillus), a genome-scale metabolic model of Ligilactobacillus apodemi DSM 16634 = JCM 16172. It holds 6 reactions and 1 gene.
The model file names no subsystems; reactions are grouped by the subsystem or pathway that their identifiers have in BiGG, VMH, KEGG or MetaCyc, so a group may be only a fragment of its pathway.

reaction | equation | compartment | EC | gene rule | PMID
rxn07670_c: hydroxycinnamoyl-CoA:anthocyanidin 3,5-diglucoside 5-O-glucoside-6'''-O-hydroxycinnamoyltransferase | 4-Coumaroyl-CoA + Pelargonin <-> CoA + Pelargonidin 3-O-beta-D-glucoside 5-O-(6-coumaroyl-beta-D-glucoside) | cytosol | 2.3.1.153 | 1423724_._4_._peg_._628 | -
rxn07721_c: hydroxycinnamoyl-CoA:anthocyanidin 3,5-diglucoside 5-O-glucoside-6'''-O-hydroxycinnamoyltransferase | Caffeoyl-CoA + Cyanin <-> CoA + Cyanidin 3-glucoside 5-caffeoylglucoside | cytosol | 2.3.1.153 | 1423724_._4_._peg_._628 | -
rxn07734_c: hydroxycinnamoyl-CoA:anthocyanidin 3,5-diglucoside 5-O-glucoside-6'''-O-hydroxycinnamoyltransferase | Caffeoyl-CoA + Delphin <-> CoA + Delphinidin 3-glucoside 5-caffoyl-glucoside | cytosol | 2.3.1.153 | 1423724_._4_._peg_._628 | -
rxn07673_c: hydroxycinnamoyl-CoA:anthocyanidin 3,5-diglucoside 5-O-glucoside-6'''-O-hydroxycinnamoyltransferase | 4-Coumaroyl-CoA + Delphin <-> CoA + Delphinidin 3-O-beta-D-glucoside 5-O-(6-coumaroyl-beta-D-glucoside) | cytosol | 2.3.1.153 | 1423724_._4_._peg_._628 | -
rxn07720_c: hydroxycinnamoyl-CoA:anthocyanidin 3,5-diglucoside 5-O-glucoside-6'''-O-hydroxycinnamoyltransferase | Caffeoyl-CoA + Pelargonin <-> CoA + Pelargonidin 3-glucoside 5-caffeoylglucoside | cytosol | 2.3.1.153 | 1423724_._4_._peg_._628 | -
rxn07672_c: hydroxycinnamoyl-CoA:anthocyanidin 3,5-diglucoside 5-O-glucoside-6'''-O-hydroxycinnamoyltransferase | 4-Coumaroyl-CoA + Cyanin <-> CoA + Cyanidin 3-O-beta-D-glucoside 5-O-(6-coumaroyl-beta-D-glucoside) | cytosol | 2.3.1.153 | 1423724_._4_._peg_._628 | -